Glycine, serine and threonine metabolism in an organism or community that the file does not name
Subsystem of SRR9220099.asm1 (Gibbons-Lab/2021_microbiome_course_data), a genome-scale metabolic model of an organism or community that the file does not name. It holds 8 reactions and 15 genes.
The model file names no subsystems; reactions are grouped by the subsystem or pathway that their identifiers have in BiGG, VMH, KEGG or MetaCyc, so a group may be only a fragment of its pathway.

- Choline + NADP+ → Betaine aldehyde + H+ + NADPH in the cytosol. CHOLD3, encoded by k141_18_32 or k141_205_45.
- Betaine aldehyde + FAD + H2O → FADH2 + Glycine betaine + H+ in the cytosol. BEF, encoded by k141_62_175.
- Betaine aldehyde + H2O + NAD+ → Glycine betaine + 2 H+ + NADH in the cytosol. Betaine-aldehyde dehydrogenase (EC 1.2.1.8), encoded by k141_175_51 or k141_62_174 or k141_82_52.
- L-2,4-Diaminobutanoate + 2-Oxoglutarate + H+ → L-Aspartate 4-semialdehyde + L-Glutamate in the cytosol. DABAAT (EC 2.6.1.76), encoded by k141_113_5.
- Glycine + H+ + Lipoylprotein S2X → S Aminomethyldihydrolipoylprotein CH6NS2X + CO2 in the cytosol. Glycine-cleavage complex (EC 1.4.4.2), encoded by k141_79_40 or (k141_79_40 and k141_79_41) or (k141_79_40 and k141_79_42) or (k141_174_179 and k141_79_40 and k141_79_41).
- 2-Oxobutanoate + CoA + NAD+ → CO2 + NADH + Propanoyl-CoA in the cytosol. 2-Oxobutanoate dehydrogenase, cytosolic, encoded by (k141_10_13 and k141_174_178) or (k141_174_178 and k141_174_179).
- L-Serine ⇌ D-Serine in the cytosol. Serine racemase (EC 5.1.1.10, 5.1.1.18), encoded by k141_208_71.
- L-Serine → H+ + Ammonia + Pyruvate in the cytosol. L-serine ammonia-lyase (EC 4.3.1.15, 4.3.1.17, 4.3.1.19), encoded by k141_86_9.

Genes: k141_62_175, k141_175_51, k141_62_174, k141_82_52, k141_18_32, k141_205_45, k141_113_5, k141_79_40, k141_79_41, k141_79_42, k141_174_179, k141_10_13, k141_174_178, k141_208_71, k141_86_9